bsubtilis (hollowjellyfish0405/GEM-Analysis-gapseq-AlphaGEM-Zebrafish): bile acid biosynthesis, neutral pathway
Organism: an organism or community that the file does not name
10 reactions and 5 genes.

1. 3alpha,7alpha,12alpha-trihydroxy-5beta-cholanoyl-CoA:propanoyl-CoA C-acyltransferase (rxn02639_c0), EC 2.3.1.176, 2.3.1.154
   Propionyl-CoA + Choloyl-CoA <-> CoA + 3alpha,7alpha,12alpha-Trihydroxy-5beta-24-oxocholestanoyl-CoA  (cytosol)
   Genes: sp_O32177_O32177

2. 5beta-cholestane-3alpha,7alpha-diol,NADPH:oxygen oxidoreductase (26-hydroxylating) (rxn03283_c0), EC 1.14.15.15, 1.14.13.15
   H+ + O2 + NADPH + 5beta-Cholestane-3alpha,7alpha-diol -> H2O + NADP + 5beta-Cholestane-3alpha,7alpha,26-triol  (cytosol)
   Genes: sp_O08469_O08469 or sp_O31785_O31785 or sp_O34374_O34374 or sp_P53554_P53554

3. 5beta-Cholestane-3alpha,7alpha,12alpha-triol,NADPH:oxygen oxidoreductase (26-hydroxylating) (rxn03284_c0), EC 1.14.15.15, 1.14.13.15
   H+ + O2 + NADPH + 3alpha,7alpha,12alpha-Trihydroxycoprostane -> H2O + NADP + 5beta-Cholestane-3alpha,7alpha,12alpha,26-tetrol  (cytosol)
   Genes: sp_O08469_O08469 or sp_O31785_O31785 or sp_O34374_O34374 or sp_P53554_P53554

4. 4,8,12-Trimethyltridecanoyl-CoA:propanoyl-CoA C2-4,8,12-trimethyltridecanoyltransferase (rxn03636_c0), EC 2.3.1.176, 2.3.1.154
   Propionyl-CoA + 4,8,12-Trimethyltridecanoyl-CoA <-> CoA + 3-Oxopristanoyl-CoA  (cytosol)
   Genes: sp_O32177_O32177

5. 3alpha,7alpha-dihydroxy-5beta-cholestanate,NADPH:oxygenoxidoreductase (26-hydroxylating) (rxn13953_c0), EC 1.14.15.15, 1.14.13.15
   O2 + NADPH + 3alpha,7alpha-Dihydroxy-5beta-cholestan-26-al -> H2O + NADP + 3alpha,7alpha-Dihydroxy-5beta-cholestanate  (cytosol)
   Genes: sp_O08469_O08469 or sp_O31785_O31785 or sp_O34374_O34374 or sp_P53554_P53554

6. cholesterol 26-hydroxylase (rxn14072_c0), EC 1.14.15.15, 1.14.13.15
   H+ + O2 + NADPH + Cholesterol -> H2O + NADP + 26-Hydroxycholesterol  (cytosol)
   Genes: sp_O08469_O08469 or sp_O31785_O31785 or sp_O34374_O34374 or sp_P53554_P53554

7. cholest-5-ene-3beta,26-diol,NADPH:oxygen oxidoreductase(26-hydroxylating) (rxn14371_c0), EC 1.14.15.15, 1.14.13.15
   2 H+ + 2 O2 + 2 NADPH + 26-Hydroxycholesterol -> 3 H2O + 2 NADP + 3beta-Hydroxy-5-cholestenoate  (cytosol)
   Genes: sp_O08469_O08469 or sp_O31785_O31785 or sp_O34374_O34374 or sp_P53554_P53554

8. Propanoyl-CoA:acetyl-CoA C-acyltransferase (rxn14138_c0), EC 2.3.1.176, 2.3.1.154
   Propionyl-CoA + Chenodeoxycholoyl-CoA <-> CoA + 3alpha,7alpha-Dihydroxy-5beta-24-oxocholestanoyl-CoA  (cytosol)
   Genes: sp_O32177_O32177

9. 3alpha,7alpha,12alpha-trihydroxy-5beta-cholestanoate,NADPH:oxygenoxidoreductase (26-hydroxylating) (rxn14149_c0), EC 1.14.15.15, 1.14.13.15
   O2 + NADPH + 3alpha,7alpha,12alpha-Trihydroxy-5beta-cholestan-26-al -> H2O + NADP + 3alpha,7alpha,12alpha-Trihydroxy-5beta-cholestanate  (cytosol)
   Genes: sp_O08469_O08469 or sp_O31785_O31785 or sp_O34374_O34374 or sp_P53554_P53554

10. 7alpha,26-dihydroxy-4-cholesten-3-one,NADPH:oxygen oxidoreductase(26-hydroxylating) (rxn14236_c0), EC 1.14.15.15, 1.14.13.15
   2 H+ + 2 O2 + 2 NADPH + 7alpha,26-Dihydroxy-4-cholesten-3-one -> 3 H2O + 2 NADP + 7alpha-Hydroxy-3-oxo-4-cholestenoate  (cytosol)
   Genes: sp_O08469_O08469 or sp_O31785_O31785 or sp_O34374_O34374 or sp_P53554_P53554